Methane metabolism in Corynebacterium doosanense CAU 212 = DSM 45436
Subsystem of KBase model GCF_000767055.1, a genome-scale metabolic model of Corynebacterium doosanense CAU 212 = DSM 45436. It holds 3 reactions and 3 genes.
The model file names no subsystems; reactions are grouped by the subsystem or pathway that their identifiers have in BiGG, VMH, KEGG or MetaCyc, so a group may be only a fragment of its pathway.

1. ATP:D-fructose-6-phosphate 1-phosphotransferase (rxn00545_c0), EC 2.7.1.11
   ATP + D-fructose-6-phosphate ⇌ ADP + H+ + D-fructose-1,6-bisphosphate  (cytosol)
   Genes: CDOO_RS06070

2. D-Fructose-1,6-bisphosphate 1-phosphohydrolase (rxn00549_c0), EC 3.1.3.11
   H2O + D-fructose-1,6-bisphosphate → Phosphate + D-fructose-6-phosphate  (cytosol)
   Genes: CDOO_RS04745

3. D-fructose-1,6-bisphosphate D-glyceraldehyde-3-phosphate-lyase (glycerone-phosphate-forming) (rxn00786_c0), EC 4.1.2.13
   D-fructose-1,6-bisphosphate ⇌ Glycerone-phosphate + Glyceraldehyde3-phosphate  (cytosol)
   Genes: CDOO_RS11825